Anthocyanin biosynthesis in Pseudomonas syringae
Subsystem of Pseudomonas_syringae_pv__tomato_DC3000_SEED_model (roschlec/phdproject), a genome-scale metabolic model of Pseudomonas syringae. It holds 6 reactions and 1 gene.
The model file names no subsystems; reactions are grouped by the subsystem or pathway that their identifiers have in BiGG, VMH, KEGG or MetaCyc, so a group may be only a fragment of its pathway.

- 4-Coumaroyl-CoA + Pelargonin <=> CoA + Pelargonidin 3-O-beta-D-glucoside 5-O-(6-coumaroyl-beta-D-glucoside) in the cytosol_0. hydroxycinnamoyl CoA anthocyanidin 3 5 diglucoside 5 O glucoside 6 O hydroxycinnamoyltransferase (EC 2.3.1.153), encoded by fig|6666666.380013.peg.5949.
- Caffeoyl-CoA + Cyanin <=> CoA + Cyanidin 3-glucoside 5-caffeoylglucoside in the cytosol_0. hydroxycinnamoyl CoA anthocyanidin 3 5 diglucoside 5 O glucoside 6 O hydroxycinnamoyltransferase (EC 2.3.1.153), encoded by fig|6666666.380013.peg.5949.
- Caffeoyl-CoA + Delphin <=> CoA + Delphinidin 3-glucoside 5-caffoyl-glucoside in the cytosol_0. hydroxycinnamoyl CoA anthocyanidin 3 5 diglucoside 5 O glucoside 6 O hydroxycinnamoyltransferase (EC 2.3.1.153), encoded by fig|6666666.380013.peg.5949.
- 4-Coumaroyl-CoA + Delphin <=> CoA + Delphinidin 3-O-beta-D-glucoside 5-O-(6-coumaroyl-beta-D-glucoside) in the cytosol_0. hydroxycinnamoyl CoA anthocyanidin 3 5 diglucoside 5 O glucoside 6 O hydroxycinnamoyltransferase (EC 2.3.1.153), encoded by fig|6666666.380013.peg.5949.
- Caffeoyl-CoA + Pelargonin <=> CoA + Pelargonidin 3-glucoside 5-caffeoylglucoside in the cytosol_0. hydroxycinnamoyl CoA anthocyanidin 3 5 diglucoside 5 O glucoside 6 O hydroxycinnamoyltransferase (EC 2.3.1.153), encoded by fig|6666666.380013.peg.5949.
- 4-Coumaroyl-CoA + Cyanin <=> CoA + Cyanidin 3-O-beta-D-glucoside 5-O-(6-coumaroyl-beta-D-glucoside) in the cytosol_0. hydroxycinnamoyl CoA anthocyanidin 3 5 diglucoside 5 O glucoside 6 O hydroxycinnamoyltransferase (EC 2.3.1.153), encoded by fig|6666666.380013.peg.5949.